Model Exported from COBRA Toolbox (emilpaulitz/PCM): MetaCyc:nitrogen remobilization from senescing leaves
Organism: Arabidopsis thaliana
4 reactions and 17 genes.

reaction | equation | compartment | EC | gene rule | PMID
R00206: ATP:pyruvate,phosphate phosphotransferase | Adenosine 5-triphosphate + Orthophosphate + Pyruvate => Diphosphate, Pyrophosphate + Adenosine 5-monophosphate + Phosphoenolpyruvate + H+, proton | chloroplast | 2.7.9.1 | lcl_JAFBII010000007.1_prot_KAH7676833.1_624 | -
R00021: L-glutamate:ferredoxin oxidoreductase (transaminating) | alpha-Ketoglutarate, 2-Oxoglutarate + Glutamine + 2 H+, proton + 2 Reduced ferredoxin => 2 Glutamate + 2 Oxidized ferredoxin | chloroplast | 1.4.7.1 | IHE45_04G070500 or IHE45_07G054200 or lcl_JAFBII010000004.1_prot_KAH7685911.1_1140 or lcl_JAFBII010000004.1_prot_KAH7685912.1_1141 or lcl_JAFBII010000004.1_prot_KAH7685913.1_1142 or lcl_JAFBII010000007.1_prot_KAH7677006.1_797 or lcl_JAFBII010000007.1_prot_KAH7677007.1_798 | -
R00351: acetyl-CoA:oxaloacetate C-acetyltransferase (thioester-hydrolysing) | H2O, water + [FA0705] CoA 2:0 [Acetyl coenzyme A] + Oxaloacetate => Coenzyme A + H+, proton + Citrate | chloroplast | 2.3.3.1, 2.3.3.3, 2.3.3.5, 2.3.3.16 | lcl_JAFBII010000005.1_prot_KAH7684355.1_3818 | -
R01325: citrate hydro-lyase (cis-aconitate-forming) | Citrate <=> H2O, water + cis-Aconitate | chloroplast | 4.2.1.3 | IHE45_02G022400 or IHE45_14G044100 or IHE45_19G003700 or lcl_JAFBII010000002.1_prot_KAH7690070.1_376 or lcl_JAFBII010000014.1_prot_KAH7663293.1_675 or lcl_JAFBII010000019.1_prot_KAH7652241.1_58 or lcl_JAFBII010000019.1_prot_KAH7652242.1_59 or lcl_JAFBII010000019.1_prot_KAH7652243.1_60 | -